One subsystem of Model Exported from COBRA Toolbox (hongzhonglu/yeast_GEM_multi_omics_analysis), a genome-scale metabolic model of Saccharomyces cerevisiae S288C: 18 reactions and 10 genes.

reaction | equation | compartment | EC | gene rule | PMID
2-aceto-2-hydroxybutanoate synthase | 2-oxobutanoate + H+ + pyruvate → (S)-2-acetyl-2-hydroxybutanoate + CO2 | cytoplasm | - | (ILV6 and ILV2) or ILV2 | -
ketol-acid reductoisomerase (2-aceto-2-hydroxybutanoate) | (S)-2-acetyl-2-hydroxybutanoate + H+ + NADPH → (2R,3R)-2,3-dihydroxy-3-methylpentanoate + NADP(+) | cytoplasm | - | ILV5 | -
dihydroxy-acid dehydratase (2,3-dihydroxy-3-methylpentanoate) | (2R,3R)-2,3-dihydroxy-3-methylpentanoate → (S)-3-methyl-2-oxopentanoate + H2O | cytoplasm | - | ILV3 | -
2-oxo-4-methyl-3-carboxypentanoate decarboxylation | (2S)-2-isopropyl-3-oxosuccinate + H+ → 4-methyl-2-oxopentanoate + CO2 | cytoplasm | - | - | -
3-isopropylmalate dehydratase | (2R,3S)-3-isopropylmalate ⇌ 2-isopropylmaleic acid + H2O | cytoplasm | - | LEU1 | -
2-isopropylmalate hydratase | 2-isopropylmaleic acid + H2O ⇌ 2-isopropylmalate | cytoplasm | - | LEU1 | -
3-isopropylmalate dehydrogenase | (2R,3S)-3-isopropylmalate + NAD → (2S)-2-isopropyl-3-oxosuccinate + H+ + NADH | cytoplasm | - | LEU2 | -
2-oxo-4-methyl-3-carboxypentanoate decarboxylation | (2S)-2-isopropyl-3-oxosuccinate + H+ → 4-methyl-2-oxopentanoate + CO2 | cytoplasm | - | - | -
leucine transaminase | 2-oxoglutarate + L-leucine ⇌ 4-methyl-2-oxopentanoate + L-glutamate | cytoplasm | - | BAT2 | -
isoleucine transaminase | 2-oxoglutarate + L-isoleucine ⇌ (S)-3-methyl-2-oxopentanoate + L-glutamate | cytoplasm | - | BAT2 | -
valine transaminase | 2-oxoglutarate + L-valine ⇌ 3-methyl-2-oxobutanoate + L-glutamate | cytoplasm | - | BAT2 | -
2-isopropylmalate synthase | 3-methyl-2-oxobutanoate + acetyl-CoA + H2O → 2-isopropylmalate + CoA + H+ | cytoplasm | - | LEU4 or LEU9 | -
acetolactate synthase | H+ + 2 pyruvate → 2-acetyllactic acid + CO2 | cytoplasm | - | (ILV6 and ILV2) or ILV2 | -
acetohydroxy acid isomeroreductase | 2-acetyllactic acid + H+ + NADPH → (R)-2,3-dihydroxy-3-methylbutanoate + NADP(+) | cytoplasm | - | ILV5 | -
dihydroxy-acid dehydratase (2,3-dihydroxy-3-methylbutanoate) | (R)-2,3-dihydroxy-3-methylbutanoate → 3-methyl-2-oxobutanoate + H2O | cytoplasm | - | ILV3 | -
2-isopropylmalate synthase | 3-methyl-2-oxobutanoate + acetyl-CoA + H2O → 2-isopropylmalate + CoA + H+ | cytoplasm | - | LEU4 | -
valine transaminase, mitochondiral | 2-oxoglutarate + L-valine ⇌ 3-methyl-2-oxobutanoate + L-glutamate | cytoplasm | - | BAT1 | -
(2R,3S)-3-methylmalate:NAD+ oxidoreductase | NAD + (2R,3S)-3-methylmalate → 2-oxobutanoate + CO2 + NADH | cytoplasm | - | - | -

Subsystem: Valine, leucine and isoleucine metabolism